KBase model GCF_000833025.1: Reactions with no subsystem (part 1 of 2)
Organism: Myroides profundi
185 reactions and 181 genes.

- ATP + CoA + fa6 => PPi + AMP + fa6coa in the cytosol. FACOAL160(ISO) (EC 6.2.1.3), encoded by MPR_RS05305 and MPR_RS00025 and MPR_RS07210.
- fa6coa + 1-isohexadecanoyl-sn-glycerol 3-phosphate => CoA + H+ + 1,2-diisohexadecanoyl-sn-glycerol 3-phosphate in the cytosol. isohexadecanoyl-1-acylglycerol-3-phosphate O-acyltransferase (EC 2.3.1.51), encoded by MPR_RS17450 and MPR_RS00300.
- CTP + 1,2-diisohexadecanoyl-sn-glycerol 3-phosphate <=> PPi + H+ + CDP-1,2-diisohexadecanoylglycerol in the cytosol. isohexadecanoyl-phosphatidate cytidylyltransferase (EC 2.7.7.41), encoded by MPR_RS13940 and MPR_RS11755.
- L-Serine + CDP-1,2-diisohexadecanoylglycerol => CMP + 2 H+ + Diisohexadecanoylphosphatidylserine in the cytosol. isohexadecanoyl-CDPdiacylglycerol-serine O-phosphatidyltransferase (EC 2.7.8.8), encoded by MPR_RS14685.
- 2 H+ + Diisohexadecanoylphosphatidylserine <=> CO2 + Diisohexadecanoylphosphatidylethanolamine in the cytosol. isohexadecanoyl-phosphatidylserine decarboxylase (EC 4.1.1.65), encoded by MPR_RS06325 and MPR_RS13945.
- Glycerol-3-phosphate + CDP-1,2-diisohexadecanoylglycerol <=> CMP + Diisohexadecanoylphosphatidylglycerophosphate in the cytosol. isohexadecanoyl-CDPdiacylglycerol:sn-glycerol-3-phosphate 3-phosphatidyltransferase (EC 2.7.8.5), encoded by MPR_RS11750.
- CoA + 2 H+ + 14-methyl-pentadecanoyl-ACP <=> fa6coa + ACP in the cytosol. 14-methyl-pentadecanoyl-ACP:[acyl-carrier-protein] transferase (EC 2.3.1.0), encoded by MPR_RS03020.
- CoA + Myristoyl-ACP <=> Myristoyl-CoA + ACP in the cytosol. [Acyl-carrier-protein] acetyltransferase, encoded by MPR_RS03020.
- H+ + Myristoyl-CoA + 1-tetradecanoyl-sn-glycerol 3-phosphate => CoA + 1,2-ditetradecanoyl-sn-glycerol 3-phosphate in the cytosol. myristoyl-1-acylglycerol-3-phosphate O-acyltransferase (EC 2.3.1.51), encoded by MPR_RS17450 and MPR_RS00300.
- CoA + H+ + Octodecanoyl-ACP <=> strcoa + ACP in the cytosol. stearyl-ACP:[acyl-carrier-protein] transferase (EC 2.3.1.3), encoded by MPR_RS03020.
- H+ + strcoa + 1-octadecanoyl-sn-glycerol 3-phosphate => CoA + 1,2-dioctadecanoyl-sn-glycerol 3-phosphate in the cytosol. stearoyl-1-acylglycerol-3-phosphate O-acyltransferase (EC 2.3.1.51), encoded by MPR_RS17450 and MPR_RS00300.
- CoA + 2 H+ + 13-methyl-tetra-decanoyl-ACP <=> fa3coa + ACP in the cytosol. 13-methyl-tetra-decanoyl-ACP:[acyl-carrier-protein] transferase (EC 2.3.1.0), encoded by MPR_RS03020.
- fa3coa + 1-isopentadecanoyl-sn-glycerol 3-phosphate => CoA + H+ + 1,2-diisopentadecanoyl-sn-glycerol 3-phosphate in the cytosol. isopentadecanoyl-1-acylglycerol-3-phosphate O-acyltransferase (EC 2.3.1.51), encoded by MPR_RS17450 and MPR_RS00300.
- CTP + 1,2-diisopentadecanoyl-sn-glycerol 3-phosphate <=> PPi + H+ + CDP-1,2-diisopentadecanoylglycerol in the cytosol. isopentadecanoyl-phosphatidate cytidylyltransferase (EC 2.7.7.41), encoded by MPR_RS13940 and MPR_RS11755.
- Glycerol-3-phosphate + CDP-1,2-diisopentadecanoylglycerol <=> CMP + Diisopentadecanoylphosphatidylglycerophosphate in the cytosol. isopentadecanoyl-CDPdiacylglycerol:sn-glycerol-3-phosphate 3-phosphatidyltransferase (EC 2.7.8.5), encoded by MPR_RS11750.
- L-Serine + CDP-1,2-diisopentadecanoylglycerol => CMP + 2 H+ + Diisopentadecanoylphosphatidylserine in the cytosol. isopentadecanoyl-CDPdiacylglycerol-serine O-phosphatidyltransferase (EC 2.7.8.8), encoded by MPR_RS14685.
- 2 H+ + Diisopentadecanoylphosphatidylserine <=> CO2 + Diisopentadecanoylphosphatidylethanolamine in the cytosol. isopentadecanoyl-phosphatidylserine decarboxylase (EC 4.1.1.65), encoded by MPR_RS06325 and MPR_RS13945.
- 2-Methylbutyryl-CoA + ACP <=> CoA + H+ + 2-methylbutyryl-ACP in the cytosol. 2-methylbutanoyl-CoA:[acyl-carrier-protein] transferase (EC 2.3.1.0), encoded by MPR_RS03020.
- Malonyl-acyl-carrierprotein- + 2-methylbutyryl-ACP => CO2 + ACP + 4-methyl-3-oxo-hexanoyl-ACP in the cytosol. 4-methyl-3-oxo-hexanoyl-ACP:malonyl-[acyl-carrier-protein] C-acyltransferase (decarboxylating) (EC 2.3.1.0), encoded by MPR_RS15720 and MPR_RS17380 and MPR_RS04945 and MPR_RS02305 and MPR_RS01160.
- Isobutyryl-CoA + ACP <=> CoA + H+ + isobutyryl-ACP in the cytosol. 2-methylpropionyl-CoA:[acyl-carrier-protein] transferase (EC 2.3.1.0), encoded by MPR_RS03020.
- Malonyl-acyl-carrierprotein- + isobutyryl-ACP => CO2 + ACP + 4-methyl-3-oxo-pentanoyl-ACP in the cytosol. 2-methylpropionyl-ACP:malonyl-[acyl-carrier-protein] C-acyltransferase (decarboxylating) (EC 2.3.1.0), encoded by MPR_RS15720 and MPR_RS17380 and MPR_RS04945 and MPR_RS02305 and MPR_RS01160.
- CoA + 2 H+ + 14-methyl-hexa-decanoyl-ACP <=> fa12coa + ACP in the cytosol. 14-methyl-hexa-decanoyl-ACP:[acyl-carrier-protein] transferase (EC 2.3.1.0), encoded by MPR_RS03020.
- fa12coa + 1-anteisoheptadecanoyl-sn-glycerol 3-phosphate => CoA + H+ + 1,2-dianteisoheptadecanoyl-sn-glycerol 3-phosphate in the cytosol. anteisoheptadecanoyl-1-acylglycerol-3-phosphate O-acyltransferase (EC 2.3.1.51), encoded by MPR_RS17450 and MPR_RS00300.
- CTP + 1,2-dianteisoheptadecanoyl-sn-glycerol 3-phosphate <=> PPi + H+ + CDP-1,2-dianteisoheptadecanoylglycerol in the cytosol. anteisoheptadecanoyl-phosphatidate cytidylyltransferase (EC 2.7.7.41), encoded by MPR_RS13940 and MPR_RS11755.
- L-Serine + CDP-1,2-dianteisoheptadecanoylglycerol => CMP + 2 H+ + Dianteisoheptadecanoylphosphatidylserine in the cytosol. anteisoheptadecanoyl-CDPdiacylglycerol-serine O-phosphatidyltransferase (EC 2.7.8.8), encoded by MPR_RS14685.
- 2 H+ + Dianteisoheptadecanoylphosphatidylserine <=> CO2 + Dianteisoheptadecanoylphosphatidylethanolamine in the cytosol. anteisoheptadecanoyl-phosphatidylserine decarboxylase (EC 4.1.1.65), encoded by MPR_RS06325 and MPR_RS13945.
- 35.5403 H2O + 40.1102 ATP + 0.00309647 NAD + 0.00309647 NADP + 0.00309647 CoA + 0.00309647 FAD + 0.00309647 Pyridoxal phosphate + 0.00309647 S-Adenosyl-L-methionine + 0.219088 L-Glutamate + 0.00309647 Heme + 0.00309647 Mn2+ + 0.50987 Glycine + 0.00309647 Zn2+ + 0.427934 L-Alanine + 0.135407 GTP + 0.285438 L-Lysine + 0.200831 L-Aspartate + 0.00309647 GSH + 0.00309647 Sulfate + 0.246697 L-Arginine + 0.0841036 CTP + 0.219088 L-Glutamine + 0.179456 L-Serine + 0.00309647 TPP + 0.00309647 Cu2+ + 0.127801 L-Methionine + 0.0908319 UTP + 0.00309647 Ca2+ + 0.0472019 L-Tryptophan + 0.154519 L-Phenylalanine + 0.120677 L-Tyrosine + 0.0761465 L-Cysteine + 0.00309647 Tetrahydrofolate + 0.00309647 Cl- + 0.375389 L-Leucine + 0.0212149 dATP + 0.00309647 Putrescine + 0.0792636 L-Histidine + 0.184355 L-Proline + 0.200831 L-Asparagine + 0.00309647 Co2+ + 0.352233 L-Valine + 0.211073 L-Threonine + 0.00309647 Calomide + 0.00309647 10-Formyltetrahydrofolate + 0.00309647 K+ + 0.00309647 Riboflavin + 0.0108318 dGTP + 0.00309647 Mg + 0.00309647 Spermidine + 0.241799 L-Isoleucine + 0.00309647 5-Methyltetrahydrofolate + 0.0108318 dCTP + 0.0212149 TTP + 0.00309647 Siroheme + 0.0250106 Bactoprenyl diphosphate + 0.00309647 Fe2+ + 0.00309647 fe3 + 0.00309647 ACP + 0.00309647 2-Demethylmenaquinone 8 + 0.0250106 core oligosaccharide lipid A + 0.00309647 Menaquinone 8 + 0.010648 phosphatidylethanolamine dioctadecanoyl + 0.010648 Phosphatidylglycerol dioctadecanoyl + 0.00309647 Ubiquinone-8 + 0.0250106 Peptidoglycan polymer (n subunits) + 0.010648 Diisoheptadecanoylphosphatidylethanolamine + 0.010648 Dianteisoheptadecanoylphosphatidylethanolamine + 0.010648 Diisoheptadecanoylphosphatidylglycerol + 0.010648 Dianteisoheptadecanoylphosphatidylglycerol + 0.010648 Stearoylcardiolipin (B. subtilis) + 0.010648 Isoheptadecanoylcardiolipin (B. subtilis) + 0.010648 Anteisoheptadecanoylcardiolipin (B. subtilis) + Protein biosynthesis + DNA replication + RNA transcription => 40 ADP + 39.9969 Phosphate + 0.484611 PPi + 40 H+ + 0.00309647 Dimethylbenzimidazole + 0.00309647 Cobinamide + Biomass + 0.00309647 apo-ACP + 0.0250106 Peptidoglycan polymer (n-1 subunits) in the cytosol. GramNegativeBiomass auto biomass, no gene assigned.
- Undecaprenyl-diphospho-N-acetylmuramoyl--N-acetylglucosamine-L-ala-D-glu-meso-2-6-diaminopimeloyl-D-ala-D-ala + Peptidoglycan polymer (n-1 subunits) <=> Bactoprenyl diphosphate + Peptidoglycan polymer (n subunits) in the cytosol. Peptidoglycan subunit synthesis, encoded by MPR_RS02460.
- Glycerol-3-phosphate + CDP-1,2-dianteisoheptadecanoylglycerol <=> CMP + Dianteisoheptadecanoylphosphatidylglycerophosphate in the cytosol. anteisoheptadecanoyl-CDPdiacylglycerol:sn-glycerol-3-phosphate 3-phosphatidyltransferase (EC 2.7.8.5), encoded by MPR_RS11750.
- H2O + Dianteisoheptadecanoylphosphatidylglycerophosphate => Phosphate + H+ + Dianteisoheptadecanoylphosphatidylglycerol in the cytosol. anteisoheptadecanoyl-Phosphatidylglycerophosphate phosphohydrolase (EC 3.1.3.27), no gene assigned.
- 2 Dianteisoheptadecanoylphosphatidylglycerol <=> Glycerol + Anteisoheptadecanoylcardiolipin (B. subtilis) in the cytosol. anteisoheptadecanoyl-cardiolipin synthase, encoded by MPR_RS14370.
- 2 Phosphatidylglycerol dioctadecanoyl <=> Glycerol + Stearoylcardiolipin (B. subtilis) in the cytosol. stearoyl-cardiolipin synthase, encoded by MPR_RS14370.
- 2 Diisoheptadecanoylphosphatidylglycerol <=> Glycerol + Isoheptadecanoylcardiolipin (B. subtilis) in the cytosol. isoheptadecanoyl-cardiolipin synthase, encoded by MPR_RS14370.
- 2 Phosphatidylglycerol ditetradecanoyl <=> Glycerol + Myristoylcardiolipin (B. subtilis) in the cytosol. myristoyl-cardiolipin synthase, encoded by MPR_RS14370.
- 2 Diisohexadecanoylphosphatidylglycerol <=> Glycerol + Isohexadecanoylcardiolipin (B. subtilis) in the cytosol. isohexadecanoyl-cardiolipin synthase, encoded by MPR_RS14370.
- 2 Diisopentadecanoylphosphatidylglycerol <=> Glycerol + Isopentadecanoylcardiolipin (B. subtilis) in the cytosol. isopentadecanoyl-cardiolipin synthase, encoded by MPR_RS14370.
- 2 Phosphatidylglycerol dihexadecanoyl <=> Glycerol + Palmitoylcardiolipin (B. subtilis) in the cytosol. palmitoyl-cardiolipin synthase, encoded by MPR_RS14370.
- 2 Diisotetradecanoylphosphatidylglycerol <=> Glycerol + Isotetradecanoylcardiolipin (B. subtilis) in the cytosol. isotetradecanoyl-cardiolipin synthase, encoded by MPR_RS14370.
- 2 Dianteisopentadecanoylphosphatidylglycerol <=> Glycerol + Anteisopentadecanoylcardiolipin (B. subtilis) in the cytosol. anteisopentadecanoyl-cardiolipin synthase, encoded by MPR_RS14370.
- Glycerol-3-phosphate + fa12coa => CoA + 1-anteisoheptadecanoyl-sn-glycerol 3-phosphate in the cytosol. anteisoheptadecanoyl-glycerol-3-phosphate O-acyltransferase (EC 2.3.1.15), no gene assigned.
- CoA + 2 H+ + 12-methyl-tetra-decanoyl-ACP <=> fa4coa + ACP in the cytosol. 12-methyl-tetra-decanoyl-ACP:[acyl-carrier-protein] transferase (EC 2.3.1.0), encoded by MPR_RS03020.
- fa4coa + 1-anteisopentadecanoyl-sn-glycerol 3-phosphate => CoA + H+ + 1,2-dianteisopentadecanoyl-sn-glycerol 3-phosphate in the cytosol. anteisopentadecanoyl-1-acylglycerol-3-phosphate O-acyltransferase (EC 2.3.1.51), encoded by MPR_RS17450 and MPR_RS00300.
- CTP + 1,2-dianteisopentadecanoyl-sn-glycerol 3-phosphate <=> PPi + H+ + CDP-1,2-dianteisopentadecanoylglycerol in the cytosol. anteisopentadecanoyl-phosphatidate cytidylyltransferase (EC 2.7.7.41), encoded by MPR_RS13940 and MPR_RS11755.
- L-Serine + CDP-1,2-dianteisopentadecanoylglycerol => CMP + 2 H+ + Dianteisopentadecanoylphosphatidylserine in the cytosol. anteisopentadecanoyl-CDPdiacylglycerol-serine O-phosphatidyltransferase (EC 2.7.8.8), encoded by MPR_RS14685.
- 2 H+ + Dianteisopentadecanoylphosphatidylserine <=> CO2 + Dianteisopentadecanoylphosphatidylethanolamine in the cytosol. anteisopentadecanoyl-phosphatidylserine decarboxylase (EC 4.1.1.65), encoded by MPR_RS06325 and MPR_RS13945.
- Glycerol-3-phosphate + CDP-1,2-dianteisopentadecanoylglycerol <=> CMP + Dianteisopentadecanoylphosphatidylglycerophosphate in the cytosol. anteisopentadecanoyl-CDPdiacylglycerol:sn-glycerol-3-phosphate 3-phosphatidyltransferase (EC 2.7.8.5), encoded by MPR_RS11750.
- CoA + 2 H+ + 12-methyl-tridecanoyl-ACP <=> fa1coa + ACP in the cytosol. 12-methyl-tridecanoyl-ACP:[acyl-carrier-protein] transferase (EC 2.3.1.0), encoded by MPR_RS03020.
- fa1coa + 1-isotetradecanoyl-sn-glycerol 3-phosphate => CoA + H+ + 1,2-diisotetradecanoyl-sn-glycerol 3-phosphate in the cytosol. isotetradecanoyl-1-acylglycerol-3-phosphate O-acyltransferase (EC 2.3.1.51), encoded by MPR_RS17450 and MPR_RS00300.
- CTP + 1,2-diisotetradecanoyl-sn-glycerol 3-phosphate <=> PPi + H+ + CDP-1,2-diisotetradecanoylglycerol in the cytosol. isotetradecanoyl-phosphatidate cytidylyltransferase (EC 2.7.7.41), encoded by MPR_RS13940 and MPR_RS11755.
- L-Serine + CDP-1,2-diisotetradecanoylglycerol => CMP + 2 H+ + Diisotetradecanoylphosphatidylserine in the cytosol. isotetradecanoyl-CDPdiacylglycerol-serine O-phosphatidyltransferase (EC 2.7.8.8), encoded by MPR_RS14685.
- 2 H+ + Diisotetradecanoylphosphatidylserine <=> CO2 + Diisotetradecanoylphosphatidylethanolamine in the cytosol. isotetradecanoyl-phosphatidylserine decarboxylase (EC 4.1.1.65), encoded by MPR_RS06325 and MPR_RS13945.
- Glycerol-3-phosphate + CDP-1,2-diisotetradecanoylglycerol <=> CMP + Diisotetradecanoylphosphatidylglycerophosphate in the cytosol. isotetradecanoyl-CDPdiacylglycerol:sn-glycerol-3-phosphate 3-phosphatidyltransferase (EC 2.7.8.5), encoded by MPR_RS11750.
- CoA + 2 H+ + 15-methyl-hexa-decanoyl-ACP <=> fa11coa + ACP in the cytosol. 15-methyl-hexa-decanoyl-ACP:[acyl-carrier-protein] transferase (EC 2.3.1.0), encoded by MPR_RS03020.
- fa11coa + 1-isoheptadecanoyl-sn-glycerol 3-phosphate => CoA + H+ + 1,2-diisoheptadecanoyl-sn-glycerol 3-phosphate in the cytosol. isoheptadecanoyl-1-acylglycerol-3-phosphate O-acyltransferase (EC 2.3.1.51), encoded by MPR_RS17450 and MPR_RS00300.
- CTP + 1,2-diisoheptadecanoyl-sn-glycerol 3-phosphate <=> PPi + H+ + CDP-1,2-diisoheptadecanoylglycerol in the cytosol. isoheptadecanoyl-phosphatidate cytidylyltransferase (EC 2.7.7.41), encoded by MPR_RS13940 and MPR_RS11755.
- L-Serine + CDP-1,2-diisoheptadecanoylglycerol => CMP + 2 H+ + Diisoheptadecanoylphosphatidylserine in the cytosol. isoheptadecanoyl-CDPdiacylglycerol-serine O-phosphatidyltransferase (EC 2.7.8.8), encoded by MPR_RS14685.
- 2 H+ + Diisoheptadecanoylphosphatidylserine <=> CO2 + Diisoheptadecanoylphosphatidylethanolamine in the cytosol. isoheptadecanoyl-phosphatidylserine decarboxylase (EC 4.1.1.65), encoded by MPR_RS06325 and MPR_RS13945.
- Glycerol-3-phosphate + CDP-1,2-diisoheptadecanoylglycerol <=> CMP + Diisoheptadecanoylphosphatidylglycerophosphate in the cytosol. isoheptadecanoyl-CDPdiacylglycerol:sn-glycerol-3-phosphate 3-phosphatidyltransferase (EC 2.7.8.5), encoded by MPR_RS11750.
- H2O + Diisoheptadecanoylphosphatidylglycerophosphate => Phosphate + H+ + Diisoheptadecanoylphosphatidylglycerol in the cytosol. isoheptadecanoyl-Phosphatidylglycerophosphate phosphohydrolase (EC 3.1.3.27), no gene assigned.
- Glycerol-3-phosphate + fa11coa => CoA + 1-isoheptadecanoyl-sn-glycerol 3-phosphate in the cytosol. isoheptadecanoyl-glycerol-3-phosphate O-acyltransferase (EC 2.3.1.15), no gene assigned.
- Isovaleryl-CoA + ACP <=> CoA + H+ + isovaleryl-ACP in the cytosol. 3-methylbutanoyl-CoA:[acyl-carrier-protein] transferase (EC 2.3.1.0), encoded by MPR_RS03020.
- Malonyl-acyl-carrierprotein- + isovaleryl-ACP => CO2 + ACP + 5-methyl-3-oxo-hexanoyl-ACP in the cytosol. 3-methylbutanoyl-ACP:malonyl-[acyl-carrier-protein] C-acyltransferase (decarboxylating) (EC 2.3.1.0), encoded by MPR_RS15720 and MPR_RS17380 and MPR_RS04945 and MPR_RS02305 and MPR_RS01160.
- NADPH + H+ + 5-methyl-3-oxo-hexanoyl-ACP <=> NADP + 5-methyl-3-hydroxy-hexanoyl-ACP in the cytosol. 5-methyl-3-oxo-hexanoyl-ACP:NADP+ oxidoreductase (EC 1.1.1.0), encoded by MPR_RS09905 and MPR_RS01470 and MPR_RS08720.
- 5-methyl-3-hydroxy-hexanoyl-ACP => H2O + 5-methyl-trans-hex-2-enoyl-ACP in the cytosol. 5-methyl-3-hydroxy-hexanoyl-ACP hydro-lyase (EC 4.2.1.0), no gene assigned.
- NADH + H+ + 5-methyl-trans-hex-2-enoyl-ACP => NAD + 5-methyl-hexanoyl-ACP in the cytosol. 5-methyl-trans-hex-2-enoyl-ACP:NAD+ oxidoreductase (A-specific) (EC 1.3.1.0), no gene assigned.
- Malonyl-acyl-carrierprotein- + 5-methyl-hexanoyl-ACP => CO2 + ACP + 7-methyl-3-oxo-octanoyl-ACP in the cytosol. 5-methyl-hexanoyl-ACP:malonyl-[acyl-carrier-protein] C-acyltransferase (decarboxylating) (EC 2.3.1.0), encoded by MPR_RS15720 and MPR_RS17380 and MPR_RS04945 and MPR_RS02305 and MPR_RS01160.
- NADPH + H+ + 7-methyl-3-oxo-octanoyl-ACP <=> NADP + 7-methyl-3-hydroxy-octanoyl-ACP in the cytosol. 7-methyl-3-oxo-octanoyl-ACP:NADP+ oxidoreductase (EC 1.1.1.0), encoded by MPR_RS09905 and MPR_RS01470 and MPR_RS08720.
- 7-methyl-3-hydroxy-octanoyl-ACP => H2O + 7-methyl-trans-oct-2-enoyl-ACP in the cytosol. 7-methyl-3-hydroxy-octanoyl-ACP hydro-lyase (EC 4.2.1.0), no gene assigned.
- NADH + H+ + 7-methyl-trans-oct-2-enoyl-ACP => NAD + 7-methyl-octanoyl-ACP in the cytosol. 7-methyl-trans-oct-2-enoyl-ACP:NAD+ oxidoreductase (A-specific) (EC 1.3.1.0), no gene assigned.
- Malonyl-acyl-carrierprotein- + 7-methyl-octanoyl-ACP => CO2 + ACP + 9-methyl-3-oxo-decanoyl-ACP in the cytosol. 7-methyl-octanoyl-ACP:malonyl-[acyl-carrier-protein] C-acyltransferase (decarboxylating) (EC 2.3.1.0), encoded by MPR_RS15720 and MPR_RS17380 and MPR_RS04945 and MPR_RS02305 and MPR_RS01160.
- NADPH + H+ + 9-methyl-3-oxo-decanoyl-ACP <=> NADP + 9-methyl-3-hydroxy-decanoyl-ACP in the cytosol. 9-methyl-3-oxo-decanoyl-ACP:NADP+ oxidoreductase (EC 1.1.1.0), encoded by MPR_RS09905 and MPR_RS01470 and MPR_RS08720.
- 9-methyl-3-hydroxy-decanoyl-ACP => H2O + 9-methyl-trans-dec-2-enoyl-ACP in the cytosol. 9-methyl-3-hydroxy-decanoyl-ACP hydro-lyase (EC 4.2.1.0), no gene assigned.
- NADH + H+ + 9-methyl-trans-dec-2-enoyl-ACP => NAD + 9-methyl-decanoyl-ACP in the cytosol. 9-methyl-trans-dec-2-enoyl-ACP:NAD+ oxidoreductase (A-specific) (EC 1.3.1.0), no gene assigned.
- Malonyl-acyl-carrierprotein- + 9-methyl-decanoyl-ACP => CO2 + ACP + 11-methyl-3-oxo-dodecanoyl-ACP in the cytosol. 9-methyl-decanoyl-ACP:malonyl-[acyl-carrier-protein] C-acyltransferase (decarboxylating) (EC 2.3.1.0), encoded by MPR_RS17380 and MPR_RS01160 and MPR_RS04945 and MPR_RS02305 and MPR_RS15720.
- NADPH + H+ + 11-methyl-3-oxo-dodecanoyl-ACP <=> NADP + 11-methyl-3-hydroxy-dodecanoyl-ACP in the cytosol. 11-methyl-3-oxo-dodecanoyl-ACP:NADP+ oxidoreductase (EC 1.1.1.0), encoded by MPR_RS09905 and MPR_RS01470 and MPR_RS08720.
- 11-methyl-3-hydroxy-dodecanoyl-ACP => H2O + 11-methyl-trans-dodec-2-enoyl-ACP in the cytosol. 11-methyl-3-hydroxy-dodecanoyl-ACP hydro-lyase (EC 4.2.1.0), no gene assigned.
- NADH + H+ + 11-methyl-trans-dodec-2-enoyl-ACP => NAD + 11-methyl-dodecanoyl-ACP in the cytosol. 11-methyl-trans-dodec-2-enoyl-ACP:NAD+ oxidoreductase (A-specific) (EC 1.3.1.0), no gene assigned.
- Malonyl-acyl-carrierprotein- + 11-methyl-dodecanoyl-ACP => CO2 + ACP + 13-methyl-3-oxo-tetra-decanoyl-ACP in the cytosol. 11-methyl-dodecanoyl-ACP:malonyl-[acyl-carrier-protein] C-acyltransferase (decarboxylating) (EC 2.3.1.0), encoded by MPR_RS17380 and MPR_RS01160 and MPR_RS04945 and MPR_RS02305 and MPR_RS15720.
- NADPH + H+ + 13-methyl-3-oxo-tetra-decanoyl-ACP <=> NADP + 13-methyl-3-hydroxy-tetra-decanoyl-ACP in the cytosol. 13-methyl-3-oxo-tetra-decanoyl-ACP:NADP+ oxidoreductase (EC 1.1.1.0), encoded by MPR_RS09905 and MPR_RS01470 and MPR_RS08720.
- 13-methyl-3-hydroxy-tetra-decanoyl-ACP => H2O + 13-methyl-trans-tetra-dec-2-enoyl-ACP in the cytosol. 13-methyl-3-hydroxy-tetra-decanoyl-ACP hydro-lyase (EC 4.2.1.0), no gene assigned.
- NADH + H+ + 13-methyl-trans-tetra-dec-2-enoyl-ACP => NAD + 13-methyl-tetra-decanoyl-ACP in the cytosol. 13-methyl-trans-tetra-dec-2-enoyl-ACP:NAD+ oxidoreductase (A-specific) (EC 1.3.1.0), no gene assigned.
- Malonyl-acyl-carrierprotein- + 13-methyl-tetra-decanoyl-ACP => CO2 + ACP + 15-methyl-3-oxo-hexa-decanoyl-ACP in the cytosol. 13-methyl-tetra-decanoyl-ACP:malonyl-[acyl-carrier-protein] C-acyltransferase (decarboxylating) (EC 2.3.1.0), encoded by MPR_RS15720 and MPR_RS17380 and MPR_RS04945 and MPR_RS02305 and MPR_RS01160.
- NADPH + H+ + 15-methyl-3-oxo-hexa-decanoyl-ACP <=> NADP + 15-methyl-3-hydroxy-hexa-decanoyl-ACP in the cytosol. 15-methyl-3-oxo-hexa-decanoyl-ACP:NADP+ oxidoreductase (EC 1.1.1.0), encoded by MPR_RS09905 and MPR_RS01470 and MPR_RS08720.
- 15-methyl-3-hydroxy-hexa-decanoyl-ACP => H2O + 15-methyl-trans-hexa-dec-2-enoyl-ACP in the cytosol. 15-methyl-3-hydroxy-hexa-decanoyl-ACP hydro-lyase (EC 4.2.1.0), no gene assigned.